# Cardiolipin Biosynthesis CL(i-12:0/i-22:0/i-14:0/a-25:0) (SMP0054442, PW055350)

Organism: Homo sapiens
Category: Disease

## Description
Cardiolipin (CL) is an important component of the inner mitochondrial membrane where it constitutes about 20% of the total lipid composition. It is essential for the optimal function of numerous enzymes that are involved in mitochondrial energy metabolism. (Wikipedia) Cardiolipin biosynthesis occurs mainly in the mitochondria, but there also exists an alternative synthesis route for CDP-diacylglycerol that takes place in the endoplasmic reticulum. This second route may supplement this pathway. All membrane-localized enzymes are coloured dark green in the image. First, dihydroxyacetone phosphate (or glycerone phosphate) from glycolysis is used by the cytosolic enzyme glycerol-3-phosphate dehydrogenase [NAD(+)] to synthesize sn-glycerol 3-phosphate. Second, the mitochondrial outer membrane enzyme glycerol-3-phosphate acyltransferase esterifies an acyl-group to the sn-1 position of sn-glycerol 3-phosphate to form 1-acyl-sn-glycerol 3-phosphate (lysophosphatidic acid or LPA). Third, the enzyme 1-acyl-sn-glycerol-3-phosphate acyltransferase converts LPA into phosphatidic acid (PA or 1,2-diacyl-sn-glycerol 3-phosphate) by esterifying an acyl-group to the sn-2 position of the glycerol backbone. PA is then transferred to the inner mitochondrial membrane to continue cardiolipin synthesis. Fourth, magnesium-dependent phosphatidate cytidylyltransferase catalyzes the conversion of PA into CDP-diacylglycerol. Fifth, CDP-diacylglycerol--glycerol-3-phosphate 3-phosphatidyltransferase synthesizes phosphatidylglycerophosphate (PGP). Sixth, phosphatidylglycerophosphatase and protein-tyrosine phosphatase dephosphorylates PGP to form phosphatidylglycerol (PG). Last, cardiolipin synthase catalyzes the synthesis of cardiolipin by transferring a phosphatidyl group from a second CDP-diacylglycerol to PG. It requires a divalent metal cation cofactor. Newly synthesized cardiolipins undergo remodeling, a process carried out by the enzyme tafazzin. A mutated tafazzin gene disrupts this post-synthetic remodeling and causes Barth syndrome (BTHS), an X-linked human disease (PMID: 16973164). BTHS patients seem to lack acyl specificity and consequently, many potential cardiolipin species can exist (PMID: 16226238).

## Proteins
Phosphatidate cytidylyltransferase 2 (CDS2, O95674); Cardiolipin synthase (CRLS1, Q9UJA2); CDP-diacylglycerol--glycerol-3-phosphate 3-phosphatidyltransferase, mitochondrial (PGS1, Q32NB8); Glycerol-3-phosphate acyltransferase 1, mitochondrial (GPAM, Q9HCL2); Glycerol-3-phosphate dehydrogenase [NAD(+)], cytoplasmic (GPD1, P21695); Phosphatidylglycerophosphatase and protein-tyrosine phosphatase 1 (PTPMT1, Q8WUK0); 1-acyl-sn-glycerol-3-phosphate acyltransferase epsilon (AGPAT5, Q9NUQ2)

## Metabolites
CDP-DG(i-12:0/i-22:0); CDP-DG(i-14:0/a-25:0); CL(i-12:0/i-22:0/i-14:0/a-25:0); Coenzyme A; Cytidine monophosphate; Cytidine triphosphate; Dihydroxyacetone phosphate; Glycerol 3-phosphate; Hydrogen Ion; Isodocosanoyl-CoA; Isododecanoyl-CoA; LPA(i-12:0/0:0); NAD; NADH; PA(i-12:0/i-22:0); PG(i-12:0/i-22:0); PGP(i-12:0/i-22:0); Phosphate; Pyrophosphate; Water

## Steps
1. NADH + Dihydroxyacetone phosphate + Hydrogen Ion => NAD + Glycerol 3-phosphate; enzyme: Glycerol-3-phosphate dehydrogenase [NAD(+)], cytoplasmic (GPD1)
2. Isododecanoyl-CoA + Glycerol 3-phosphate => Coenzyme A + LPA(i-12:0/0:0); enzyme: Glycerol-3-phosphate acyltransferase 1, mitochondrial (GPAM)
3. LPA(i-12:0/0:0) + Isodocosanoyl-CoA => Coenzyme A + PA(i-12:0/i-22:0); enzyme: 1-acyl-sn-glycerol-3-phosphate acyltransferase epsilon (AGPAT5)
4. PA(i-12:0/i-22:0) + Cytidine triphosphate => CDP-DG(i-12:0/i-22:0) + Pyrophosphate; enzyme: Phosphatidate cytidylyltransferase 2 (CDS2); EC 2.7.7.41
5. CDP-DG(i-12:0/i-22:0) + Glycerol 3-phosphate => Cytidine monophosphate + PGP(i-12:0/i-22:0); enzyme: CDP-diacylglycerol--glycerol-3-phosphate 3-phosphatidyltransferase, mitochondrial (PGS1); EC 2.7.8.5
6. Water + PGP(i-12:0/i-22:0) => PG(i-12:0/i-22:0) + Phosphate; enzyme: Phosphatidylglycerophosphatase and protein-tyrosine phosphatase 1 (PTPMT1)
7. PG(i-12:0/i-22:0) + CDP-DG(i-14:0/a-25:0) => Cytidine monophosphate + CL(i-12:0/i-22:0/i-14:0/a-25:0); enzyme: Cardiolipin synthase (CRLS1)

## Linked pathways
Glycolysis via Dihydroxyacetone phosphate

## References
PMID 16678169, PMID 21173190, PMID 22409430, PMID 18238778, PMID 16460752, PMID 24549054, PMID 7772607, PMID 14702039, PMID 17974005